One subsystem of Path2Models BMID000000140842, a genome-scale metabolic model of Haemophilus influenzae (strain ATCC 51907 / DSM 11121 / KW20 / Rd): 86 reactions and 56 genes.
The model assigns no subsystems; reactions are grouped by the KEGG pathway of their KEGG reaction, so a group may be only a fragment of its pathway. Arrows are two-way because the pipeline did not curate directions.

1. ATP:pyruvate 2-O-phosphotransferase, EC 2.7.1.40
   pyruvate + ATP ⇌ H(+) + ADP + phosphoenolpyruvate  (intracellular)
   Genes: HI1573 or HI0876

2. GTP:pyruvate 2-O-phosphotransferase, EC 2.7.1.40
   H(+) + pyruvate + GTP ⇌ H(+) + GDP(2-) + phosphoenolpyruvate  (intracellular)
   Genes: HI1573 or HI0876

3. 2'-Deoxyguanosine 5'-diphosphate:oxidized-thioredoxin 2'-oxidoreductase, EC 1.17.4.1
   thioredoxin + GDP(2-) ⇌ thioredoxin disulfide + H2O + dGDP  (intracellular)
   Genes: HI1659 or HI1660

4. ATP:dGMP phosphotransferase, EC 2.7.4.12, 2.7.4.8
   dGDP + ADP ⇌ ATP + dGMP(2-)  (intracellular)
   Genes: HI1743

5. 2'-Deoxyguanosine 5'-monophosphate phosphohydrolase, EC 3.1.3.2, 3.1.3.31, 3.1.3.5, 3.1.3.6, 3.6.1.11
   H2O + dGMP(2-) ⇌ 2'-deoxyguanosine + phosphate  (intracellular)
   Genes: HI0206 or HI0702

6. Deoxyguanosine:orthophosphate ribosyltransferase, EC 2.4.2.1, 2.4.2.4
   guanine + 2-deoxy-alpha-D-ribose 1-phosphate(2-) ⇌ 2'-deoxyguanosine + phosphate  (intracellular)
   Genes: HI0518

7. ATP:deoxyguanosine 5'-phosphotransferase, EC 2.7.1.113, 2.7.1.74
   H(+) + dGMP(2-) + ADP ⇌ ATP + 2'-deoxyguanosine  (intracellular)
   Genes: HI0206 or HI0702

8. 2'-Deoxyguanosine 5'-triphosphate diphosphohydrolase, EC 3.5.4.25, 3.6.1.-, 3.6.1.19, 3.6.1.23, 3.6.1.55, 3.6.1.56
   H2O + dGTP(3-) ⇌ H(+) + diphosphate(3-) + dGMP(2-)  (intracellular)
   Genes: HI0260

9. 5-phosphoribosylamine:diphosphate phospho-alpha-D-ribosyltransferase (glutamate-amidating), EC 2.4.2.14
   H2O + L-glutamine zwitterion + 5-phosphoribosyl diphosphate ⇌ diphosphate(3-) + 5-phosphonato-D-ribosylaminium(1-) + L-glutamate  (intracellular)
   Genes: HI1207

10. Xanthosine-5'-phosphate:L-glutamine amido-ligase (AMP-forming), EC 6.3.4.1, 6.3.5.2
   H2O + 5'-xanthylate(2-) + ATP + L-glutamine zwitterion ⇌ 2 H(+) + diphosphate(3-) + GMP(3-) + AMP + L-glutamate  (intracellular)
   Genes: HI0222

11. 5'-Phosphoribosylformylglycinamide:L-glutamine amido-ligase (ADP-forming), EC 6.3.5.3
   H2O + ATP + L-glutamine zwitterion + N(2)-formyl-N(1)-(5-phospho-D-ribosyl)glycinamide(2-) ⇌ H(+) + 2-(Formamido)-N1-(5-prime-phosphoribosyl)acetamidine + ADP + L-glutamate + phosphate  (intracellular)
   Genes: HI0752

12. 2-(Formamido)-N1-(5-phosphoribosyl)acetamidine cyclo-ligase (ADP-forming), EC 6.3.3.1
   H(+) + ATP + 2-(Formamido)-N1-(5-prime-phosphoribosyl)acetamidine ⇌ H(+) + 5-amino-1-(5-phosphonato-D-ribosyl)imidazol-3-ium + ADP + phosphate  (intracellular)
   Genes: HI1429

13. 5-amino-1-(5-phospho-D-ribosyl)imidazole:carbon-dioxide ligase (ADP-forming), EC 6.3.4.18
   2 H(+) + 5-carboxylatoamino-1-(5-O-phosphonato-D-ribosyl)imidazole(3-) + ADP + phosphate ⇌ ATP + 5-amino-1-(5-phosphonato-D-ribosyl)imidazol-3-ium + bicarbonate  (intracellular)
   Genes: HI1616

14. Xanthosine-5'-phosphate:ammonia ligase (AMP-forming), EC 6.3.4.1, 6.3.5.2
   2 H(+) + diphosphate(3-) + GMP(3-) + AMP ⇌ NH4(+) + 5'-xanthylate(2-) + ATP  (intracellular)
   Genes: HI0222

15. Urea amidohydrolase, EC 3.5.1.5
   2 H(+) + urea + H2O ⇌ CO(2) + 2 NH4(+)  (intracellular)
   Genes: HI0539 or HI0540 or HI0541

16. ATP:carbamate phosphotransferase, EC 2.7.2.2
   2 H(+) + carbamoyl phosphate(2-) + ADP ⇌ CO(2) + NH4(+) + ATP  (intracellular)
   Genes: HI0595

17. IMP:NAD+ oxidoreductase, EC 1.1.1.205
   H(+) + NADH(2-) + 5'-xanthylate(2-) ⇌ IMP(2-) + H2O + NAD(+)  (intracellular)
   Genes: HI0221

18. IMP:L-aspartate ligase (GDP-forming), EC 6.3.4.4
   H(+) + IMP(2-) + L-aspartate(1-) + GTP ⇌ 2 H(+) + GDP(2-) + N(6)-(1,2-dicarboxylatoethyl)-AMP(4-) + phosphate  (intracellular)
   Genes: HI1633

19. N6-(1,2-dicarboxyethyl)AMP AMP-lyase (fumarate-forming), EC 4.3.2.2
   AMP + fumarate(2-) ⇌ N(6)-(1,2-dicarboxylatoethyl)-AMP(4-)  (intracellular)
   Genes: HI0639

20. ATP:GMP phosphotransferase, EC 2.7.4.8
   H(+) + GMP(3-) + ATP ⇌ GDP(2-) + ADP  (intracellular)
   Genes: HI1743

21. guanosine-3',5'-bis(diphosphate) 3'-diphosphohydrolase, EC 3.1.7.2
   H(+) + guanosine 3',5'-bis(diphosphate) + H2O ⇌ diphosphate(3-) + GDP(2-)  (intracellular)
   Genes: HI1741

22. polyribonucleotide:phosphate guanylyltransferase, EC 2.7.7.8
   A 3'-phosphopolynucleotide + phosphate ⇌ GDP(2-) + A 3'-phosphopolynucleotide  (intracellular)
   Genes: HI0229

23. polyribonucleotide:phosphate adenylyltransferase, EC 2.7.7.8
   A 3'-phosphopolynucleotide + phosphate ⇌ A 3'-phosphopolynucleotide + ADP  (intracellular)
   Genes: HI0229

24. ATP:polynucleotide adenylyltransferase, EC 2.7.7.19, 2.7.7.48, 2.7.7.6
   ATP + A 3'-phosphopolynucleotide ⇌ diphosphate(3-) + A 3'-phosphopolynucleotide  (intracellular)
   Genes: HI0514 or HI0515 or HI0802 or HI1742

25. GTP:RNA guanylyltransferase (DNA-directed), EC 2.7.7.48, 2.7.7.6
   A 3'-phosphopolynucleotide + GTP ⇌ diphosphate(3-) + A 3'-phosphopolynucleotide  (intracellular)
   Genes: HI0514 or HI0515 or HI0802 or HI1742

26. ATP diphosphate-lyase (cyclizing; 3',5'-cyclic-AMP-forming), EC 4.6.1.1
   ATP ⇌ diphosphate(3-) + 3',5'-cyclic AMP(1-)  (intracellular)
   Genes: HI0604

27. Deoxyadenosine 5'-triphosphate:DNA deoxynucleotidyltransferase (DNA-directed), EC 2.7.7.7
   diphosphate(3-) + DNA ⇌ dATP + DNA  (intracellular)
   Genes: HI0011 or HI0137 or HI0455 or HI0739 or HI0856 or HI0923 or HI0992 or HI1229 or HI1397

28. 2'-Deoxyadenosine 5'-triphosphate:oxydized-thioredoxin 2'-oxidoreductase, EC 1.17.4.2
   thioredoxin + ATP ⇌ thioredoxin disulfide + H2O + dATP  (intracellular)
   Genes: HI0075

29. ATP:dADP phosphotransferase, EC 2.7.4.6
   ATP + dADP ⇌ dATP + ADP  (intracellular)
   Genes: HI0876 or HI1573

30. dATP:pyruvate 2-O-phosphotransferase, EC 2.7.1.40
   pyruvate + dATP ⇌ H(+) + dADP + phosphoenolpyruvate  (intracellular)
   Genes: HI1573 or HI0876

31. 2'-Deoxyadenosine 5'-diphosphate:oxidized-thioredoxin 2'-oxidoreductase, EC 1.17.4.1
   thioredoxin + ADP ⇌ thioredoxin disulfide + H2O + dADP  (intracellular)
   Genes: HI1659 or HI1660

32. ATP:dAMP phosphotransferase, EC 2.7.4.11, 2.7.4.3
   dADP + ADP ⇌ ATP + dAMP  (intracellular)
   Genes: HI0349

33. 2'-Deoxyadenosine 5'-monophosphate phosphohydrolase, EC 3.1.3.5
   H2O + dAMP ⇌ 2'-deoxyadenosine + phosphate  (intracellular)
   Genes: HI0206 or HI0702

34. Deoxyadenosine:orthophosphate ribosyltransferase, EC 2.4.2.1, 2.4.2.4
   adenine + 2-deoxy-alpha-D-ribose 1-phosphate(2-) ⇌ 2'-deoxyadenosine + phosphate  (intracellular)
   Genes: HI0518

35. ATP:deoxyadenosine 5'-phosphotransferase, EC 2.7.1.74, 2.7.1.76
   H(+) + dAMP + ADP ⇌ ATP + 2'-deoxyadenosine  (intracellular)
   Genes: HI0206 or HI0702

36. 2'-Deoxyguanosine 5'-triphosphate:oxydized-thioredoxin 2'-oxidoreductase, EC 1.17.4.2
   thioredoxin + GTP ⇌ thioredoxin disulfide + H2O + dGTP(3-)  (intracellular)
   Genes: HI0075

37. ATP:dGDP phosphotransferase, EC 2.7.4.6
   H(+) + ATP + dGDP ⇌ dGTP(3-) + ADP  (intracellular)
   Genes: HI0876 or HI1573

38. Deoxyguanosine 5'-triphosphate:DNA deoxynucleotidyltransferase (DNA-directed), EC 2.7.7.7
   diphosphate(3-) + DNA ⇌ dGTP(3-) + DNA  (intracellular)
   Genes: HI0011 or HI0137 or HI0455 or HI0739 or HI0856 or HI0923 or HI0992 or HI1229 or HI1397

39. dGTP:pyruvate 2-O-phosphotransferase, EC 2.7.1.40
   pyruvate + dGTP(3-) ⇌ H(+) + dGDP + phosphoenolpyruvate  (intracellular)
   Genes: HI1573 or HI0876

40. AMP:diphosphate phospho-D-ribosyltransferase, EC 2.4.2.7, 2.4.2.8
   adenine + 5-phosphoribosyl diphosphate ⇌ diphosphate(3-) + AMP  (intracellular)
   Genes: HI1230

41. IMP:diphosphate phospho-D-ribosyltransferase, EC 2.4.2.8
   hypoxanthine + 5-phosphoribosyl diphosphate ⇌ diphosphate(3-) + IMP(2-)  (intracellular)
   Genes: HI1153

42. Inosine 5'-monophosphate phosphohydrolase, EC 3.1.3.1, 3.1.3.31, 3.1.3.5
   inosine + phosphate ⇌ IMP(2-) + H2O  (intracellular)
   Genes: HI0206 or HI0702

43. Inosine 5'-triphosphate pyrophosphohydrolase, EC 3.6.1.-, 3.6.1.19, 3.6.1.8
   H2O + ITP(3-) ⇌ H(+) + diphosphate(3-) + IMP(2-)  (intracellular)
   Genes: HI0460 or HI0260

44. IMP 1,2-hydrolase (decyclizing), EC 2.1.2.3, 3.5.4.10
   IMP(2-) + H2O ⇌ 5-formamido-1-(5-phospho-D-ribosyl)imidazole-4-carboxamide(2-)  (intracellular)
   Genes: HI0887

45. 10-Formyltetrahydrofolate:5'-phosphoribosyl-5-amino-4-imidazolecarboxamide formyltransferase, EC 2.1.2.3
   10-formyltetrahydrofolate(2-) + 5-amino-1-(5-phospho-D-ribosyl)imidazole-4-carboxamide(2-) ⇌ 5-formamido-1-(5-phospho-D-ribosyl)imidazole-4-carboxamide(2-) + (6S)-5,6,7,8-tetrahydrofolate  (intracellular)
   Genes: HI0887 or HI1428

46. 5-formaminoimidazole-4-carboxamide-1-beta-D-ribofuranosyl 5'-monophosphate synthetase, EC 6.3.4.-
   ATP + 5-amino-1-(5-phospho-D-ribosyl)imidazole-4-carboxamide(2-) + formate ⇌ 5-formamido-1-(5-phospho-D-ribosyl)imidazole-4-carboxamide(2-) + ADP + phosphate  (intracellular)
   Genes: HI0887

47. 10-Formyltetrahydrofolate:5'-phosphoribosylglycinamide formyltransferase, EC 2.1.2.2
   H(+) + N(2)-formyl-N(1)-(5-phospho-D-ribosyl)glycinamide(2-) + (6S)-5,6,7,8-tetrahydrofolate ⇌ 10-formyltetrahydrofolate(2-) + N(1)-(5-phospho-D-ribosyl)glycinamide(1-)  (intracellular)
   Genes: HI1428 or HI0887

48. 5-Phospho-D-ribosylamine:glycine ligase (ADP-forming), EC 6.3.4.13
   H(+) + N(1)-(5-phospho-D-ribosyl)glycinamide(1-) + ADP + phosphate ⇌ glycine + ATP + 5-phosphonato-D-ribosylaminium(1-)  (intracellular)
   Genes: HI0888

49. 5'-Inosinate phosphoribohydrolase, EC 3.2.2.12
   hypoxanthine + D-ribose 5-phosphate ⇌ IMP(2-) + H2O  (intracellular)
   Genes: HI1153

50. XMP:pyrophosphate phosphoribosyltransferase, EC 2.4.2.22, 2.4.2.8
   9H-xanthine + 5-phosphoribosyl diphosphate ⇌ diphosphate(3-) + 5'-xanthylate(2-)  (intracellular)
   Genes: HI1153 or HI0674 or HI0692

51. GMP:diphosphate 5-phospho-alpha-D-ribosyltransferase, EC 2.4.2.22, 2.4.2.7, 2.4.2.8
   guanine + 5-phosphoribosyl diphosphate ⇌ diphosphate(3-) + GMP(3-)  (intracellular)
   Genes: HI1153 or HI0674 or HI0692 or HI1230

52. Guanosine 5'-monophosphate phosphohydrolase, EC 3.1.3.1, 3.1.3.2, 3.1.3.25, 3.1.3.31, 3.1.3.5, 3.1.3.6, 3.6.1.11
   guanosine + phosphate ⇌ GMP(3-) + H2O  (intracellular)
   Genes: HI0206 or HI0702

53. GTP diphosphohydrolase (diphosphate-forming), EC 3.5.4.25, 3.6.1.19, 3.6.1.55, 3.6.1.8, 3.6.1.9
   H2O + GTP ⇌ H(+) + diphosphate(3-) + GMP(3-)  (intracellular)
   Genes: HI0460 or HI0260

54. XTP pyrophosphohydrolase, EC 3.6.1.-, 3.6.1.19
   H(+) + diphosphate(3-) + 5'-xanthylate(2-) ⇌ XTP(3-) + H2O  (intracellular)
   Genes: HI0260

55. ATP diphosphohydrolase (diphosphate-forming), EC 3.6.1.8, 6.5.1.1, 6.5.1.3
   H2O + ATP ⇌ H(+) + diphosphate(3-) + AMP  (intracellular)
   Genes: HI0460

56. 2'-Deoxyinosine-5'-triphosphate pyrophosphohydrolase, EC 3.6.1.-, 3.6.1.19
   dITP + H2O ⇌ H(+) + diphosphate(3-) + dIMP  (intracellular)
   Genes: HI0260

57. GTP diphosphate-lyase (cyclizing; 3',5'-cyclic-GMP-forming), EC 4.6.1.1, 4.6.1.2
   diphosphate(3-) + 3',5'-cyclic GMP(1-) ⇌ GTP  (intracellular)
   Genes: HI0604

58. 1-(5'-Phosphoribosyl)-5-amino-4-imidazolecarboxamide:pyrophosphate phosphoribosyltransferase, EC 2.4.2.7
   5-phosphoribosyl diphosphate + 5-amino-4-imidazolecarboxyamide ⇌ diphosphate(3-) + 5-amino-1-(5-phospho-D-ribosyl)imidazole-4-carboxamide(2-)  (intracellular)
   Genes: HI1230

59. 1-(5'-Phosphoribosyl)-5-amino-4-(N-succinocarboxamide)-imidazole AMP-lyase, EC 4.3.2.2
   (2S)-2-[5-amino-1-(5-O-phosphonato-beta-D-ribosyl)imidazole-4-carboxamido]succinate ⇌ 5-amino-1-(5-phospho-D-ribosyl)imidazole-4-carboxamide(2-) + fumarate(2-)  (intracellular)
   Genes: HI0639

60. Xanthosine 5'-phosphate phosphohydrolase, EC 3.1.3.5
   H2O + 5'-xanthylate(2-) ⇌ xanthosine + phosphate  (intracellular)
   Genes: HI0206 or HI0702

61. Xanthosine:orthophosphate ribosyltransferase, EC 2.4.2.-, 2.4.2.1
   9H-xanthine + alpha-D-ribose 1-phosphate(2-) ⇌ xanthosine + phosphate  (intracellular)
   Genes: HI0518

62. ATP:GDP phosphotransferase, EC 2.7.4.6, 2.7.4.8
   H(+) + GTP + ADP ⇌ ATP + GDP(2-)  (intracellular)
   Genes: HI0876 or HI1573

63. ATP:D-ribose-5-phosphate diphosphotransferase, EC 2.7.6.1
   H(+) + AMP + 5-phosphoribosyl diphosphate ⇌ ATP + D-ribose 5-phosphate  (intracellular)
   Genes: HI1609

64. ADP-ribose ribophosphohydrolase, EC 3.6.1.-, 3.6.1.13, 3.6.1.21, 3.6.1.53
   H2O + ADP-D-ribose ⇌ 2 H(+) + AMP + D-ribose 5-phosphate  (intracellular)
   Genes: HI0398

65. 1-(5-Phosphoribosyl)-5-amino-4-carboxyimidazole:L-aspartate ligase (ADP-forming), EC 6.3.2.6
   H(+) + (2S)-2-[5-amino-1-(5-O-phosphonato-beta-D-ribosyl)imidazole-4-carboxamido]succinate + ADP + phosphate ⇌ ATP + L-aspartate(1-) + 5-amino-1-(5-phosphonato-D-ribosyl)imidazole-4-carboxylate  (intracellular)
   Genes: HI1726

66. 5-carboxyamino-1-(5-phospho-D-ribosyl)imidazole carboxymutase, EC 5.4.99.18
   5-amino-1-(5-phosphonato-D-ribosyl)imidazole-4-carboxylate ⇌ 5-carboxylatoamino-1-(5-O-phosphonato-D-ribosyl)imidazole(3-)  (intracellular)
   Genes: HI1615

67. ATP:ADP phosphatransferase, EC 2.4.2.12, 2.7.4.6, 3.6.4.10
   ATP + ADP ⇌ ATP + ADP  (intracellular)
   Genes: HI0876 or HI1573

68. ATP:AMP phosphotransferase, EC 2.7.4.3
   AMP + ATP ⇌ 2 ADP  (intracellular)
   Genes: HI0349

69. Deoxyinosine:orthophosphate ribosyltransferase, EC 2.4.2.1, 2.4.2.4
   hypoxanthine + 2-deoxy-alpha-D-ribose 1-phosphate(2-) ⇌ phosphate + 2'-deoxyinosine  (intracellular)
   Genes: HI0518

70. ATP:IDP phosphotransferase, EC 2.7.4.6
   H(+) + ATP + IDP ⇌ ITP(3-) + ADP  (intracellular)
   Genes: HI0876

71. guanosine 3'-diphosphate 5'-triphosphate 5'-phosphohydrolase, EC 3.6.1.11, 3.6.1.40
   2 H(+) + guanosine 3',5'-bis(diphosphate) + phosphate ⇌ H(+) + guanosine 3'-diphosphate 5'-triphosphate + H2O  (intracellular)
   Genes: HI0695

72. ATP:GTP 3'-diphosphotransferase, EC 2.7.6.5
   H(+) + AMP + guanosine 3'-diphosphate 5'-triphosphate ⇌ ATP + GTP  (intracellular)
   Genes: HI0334

73. P1,P4-bis(5'-adenosyl)-tetraphosphate nucleotidebisphosphohydrolase, EC 3.6.1.41
   2 H(+) + 2 ADP ⇌ P(1),P(4)-bis(5'-adenosyl) tetraphosphate(4-) + H2O  (intracellular)
   Genes: HI0551

74. 2',3'-Cyclic GMP 3'-nucleotidohydrolase, EC 3.1.4.16
   H2O + 2',3'-cyclic GMP ⇌ H(+) + 3'-GMP  (intracellular)
   Genes: HI0583

75. Guanosine 3'-phosphate phosphohydrolase, EC 3.1.3.6
   H2O + 3'-GMP ⇌ guanosine + phosphate  (intracellular)
   Genes: HI0583

76. guanosine:phosphate alpha-D-ribosyltransferase, EC 2.4.2.1, 2.4.2.15
   guanine + alpha-D-ribose 1-phosphate(2-) ⇌ guanosine + phosphate  (intracellular)
   Genes: HI0518

77. 2',3'-Cyclic AMP 3'-nucleotidohydrolase, EC 3.1.4.16
   H2O + 2',3'-cyclic AMP ⇌ H(+) + 3'-AMP  (intracellular)
   Genes: HI0583

78. adenosine 3'-phosphate phosphohydrolase, EC 3.1.3.1, 3.1.3.2, 3.1.3.25, 3.1.3.31, 3.1.3.5, 3.1.3.6, 3.1.30.1, 3.1.4.16, 3.6.1.1, 3.6.1.11
   adenosine + phosphate ⇌ 3'-AMP + H2O  (intracellular)
   Genes: HI0583

79. ATP phosphohydrolase, EC 3.6.3.6
   H2O + ATP ⇌ H(+) + ADP + phosphate  (intracellular)
   Genes: HI0460

80. ATP:dIDP phosphotransferase, EC 2.7.4.6
   dIDP + ATP ⇌ dITP + ADP  (intracellular)
   Genes: HI0876

81. ATP:adenylylsulfate 3'-phosphotransferase, EC 2.7.1.25
   H(+) + 3'-phosphoadenosine-5'-phosphosulfate + ADP ⇌ adenosine 5'-phosphosulfate + ATP  (intracellular)
   Genes: HI0559

82. ATP:adenosine 5'-phosphotransferase, EC 2.7.1.20, 2.7.1.74
   H(+) + AMP + ADP ⇌ adenosine + ATP  (intracellular)
   Genes: HI0206 or HI0702

83. Adenosine 5'-monophosphate phosphohydrolase, EC 3.1.3.1, 3.1.3.2, 3.1.3.31, 3.1.3.5, 3.1.3.6, 3.6.1.11, 3.6.1.5, 3.6.1.9
   adenosine + phosphate ⇌ AMP + H2O  (intracellular)
   Genes: HI0206 or HI0702

84. Adenosine:phosphate alpha-D-ribosyltransferase, EC 2.4.2.1, 2.4.2.28
   adenosine + phosphate ⇌ adenine + alpha-D-ribose 1-phosphate(2-)  (intracellular)
   Genes: HI0518

85. Adenosine ribohydrolase, EC 3.2.2.1, 3.2.2.7, 3.2.2.8
   H2O + adenosine ⇌ adenine + beta-D-ribose  (intracellular)
   Genes: HI0518

86. inosine:phosphate alpha-D-ribosyltransferase, EC 2.4.2.1, 2.4.2.15, 2.4.2.44
   hypoxanthine + alpha-D-ribose 1-phosphate(2-) ⇌ inosine + phosphate  (intracellular)
   Genes: HI0518

Genes: HI1573, HI0876, HI1609, HI1659, HI1660, HI1207, HI0888, HI1428, HI0887, HI1429, HI0639, HI1726, HI0229, HI0604, HI0514, HI0515, HI0802, HI1742, HI0075, HI0011, HI0137, HI0455, HI0739, HI0856, HI0923, HI0992, HI1229, HI1397, HI0349, HI1633, HI0206, HI0702, HI1230, HI0518, HI0221, HI0222, HI1153, HI0674, HI0692, HI1743, HI0539, HI0540, HI0541, HI1741, HI0695, HI0334, HI0551, HI0752, HI0460, HI0260, HI0583, HI0398, HI0595, HI1616, HI1615, HI0559

Subsystem: Purine metabolism